Pathway: Microbial metabolism in diverse environments - Pseudomonas piscis (part 3 of 3)
KEGG pathway ppii01120
Organism: Pseudomonas piscis (Prokaryotes > Bacteria > other Gammaproteobacteria > Pseudomonas)
Projected from a reference pathway through KEGG orthologs, so not all of it need apply to this organism.

[Further reactions]
Acrylic acid <=> Propenoyl-CoA. Acetyl-CoA + Acrylic acid <=> Acetate + Propenoyl-CoA (R05509, EC 2.8.3.12). Catalysed by glutaconate CoA-transferase, subunit A: QL104_06815; glutaconate CoA-transferase, subunit B: QL104_06820.
Acrylic acid <=> Acrylamide. Acrylic acid + Ammonia <=> Acrylamide + H2O (R05551, EC 3.5.1.4). Catalysed by amidase: QL104_06930, QL104_13900, QL104_27495, QL104_28930.
3'-Phosphoadenylyl sulfate <=> Adenylyl sulfate. 3'-Phosphoadenylyl sulfate + H2O <=> Adenylyl sulfate + Orthophosphate (R00508, EC 3.1.3.7). Catalysed by 3'(2'), 5'-bisphosphate nucleotidase: cysQ (QL104_01540).
O-Succinyl-L-homoserine + Hydrogen sulfide <=> L-Homocysteine + Succinate (R01288, EC 2.5.1.-). Catalysed by O-succinylhomoserine sulfhydrylase: QL104_10925.
Hydrogen sulfide <=> Polysulfide. n Hydrogen sulfide + n Quinone <=> Polysulfide + n Hydroquinone (R10152, EC 1.8.5.4). Catalysed by sulfide:quinone oxidoreductase: QL104_13520.
Thiosulfate <=> Sulfite. Thiosulfate + Cyanide ion <=> Sulfite + Thiocyanate (R01931, EC 2.8.1.1). Catalysed by thiosulfate/3-mercaptopyruvate sulfurtransferase: rhdA (QL104_02760), QL104_29650; thiosulfate sulfurtransferase: glpE (QL104_28610).
Carbamoyl phosphate <=> Ammonia + CO2. ATP + Ammonia + HCO3- <=> ADP + Carbamoyl phosphate + H2O (R00150, EC 2.7.2.2). Catalysed by carbamate kinase: arcC (QL104_24080).
D-Glucose 1-phosphate <=> UDP-glucose. UTP + D-Glucose 1-phosphate <=> Diphosphate + UDP-glucose (R00289, EC 2.7.7.9). Catalysed by UTP--glucose-1-phosphate uridylyltransferase: galU (QL104_18060).
UDP-glucose <=> UDP-glucuronate. UDP-glucose + H2O + 2 NAD+ <=> UDP-glucuronate + 2 NADH + 2 H+ (R00286, EC 1.1.1.22). Catalysed by UDPglucose 6-dehydrogenase: QL104_16075, QL104_16185.
O-Phospho-L-serine <=> L-Serine. O-Phospho-L-serine + H2O <=> L-Serine + Orthophosphate (R00582, EC 3.1.3.3). Catalysed by phosphoserine phosphatase: serB (QL104_02750), serB (QL104_20950); phosphoserine / homoserine phosphotransferase: thrH (QL104_09730).
(R)-Lactate <=> Pyruvate. (R)-Lactate + NAD+ <=> Pyruvate + NADH + H+ (R00704, EC 1.1.1.28). Catalysed by D-lactate dehydrogenase: QL104_23080.
Ethanol <=> Acetaldehyde. Ethanol + NADP+ <=> Acetaldehyde + NADPH + H+ (R00746, EC 1.1.1.2). Catalysed by alcohol dehydrogenase (NADP+): QL104_09535.
Ethanol <=> Acetaldehyde. Ethanol + NAD+ <=> Acetaldehyde + NADH + H+ (R00754, EC 1.1.1.1). Catalysed by S-(hydroxymethyl)glutathione dehydrogenase / alcohol dehydrogenase: QL104_05965, QL104_13350; alcohol dehydrogenase, propanol-preferring: QL104_01690; alcohol dehydrogenase: yiaY (QL104_07145).
D-Fructose 1-phosphate <=> Glycerone phosphate. D-Fructose 1-phosphate <=> Glycerone phosphate + D-Glyceraldehyde (R02568, EC 4.1.2.13). Catalysed by fructose-bisphosphate aldolase, class II: fba.
beta-D-Glucose <=> beta-D-Glucose 6-phosphate. ATP + beta-D-Glucose <=> ADP + beta-D-Glucose 6-phosphate (R01600, EC 2.7.1.2). Catalysed by glucokinase: QL104_24005.
alpha-D-Glucose <=> alpha-D-Glucose 6-phosphate. ATP + alpha-D-Glucose <=> ADP + alpha-D-Glucose 6-phosphate (R01786, EC 2.7.1.2). Catalysed by glucokinase: QL104_24005.
D-Glucose 1-phosphate <=> alpha-D-Glucose 6-phosphate (R00959, EC 5.4.2.2). Catalysed by phosphoglucomutase: pgm (QL104_14615).
Butanal <=> Butanoyl-CoA. Butanal + CoA + NAD+ <=> Butanoyl-CoA + NADH + H+ (R01172, EC 1.2.1.10). Catalysed by acetaldehyde dehydrogenase: QL104_12020.
Butanoyl-CoA <=> Crotonoyl-CoA. Butanoyl-CoA + NAD+ <=> Crotonoyl-CoA + NADH + H+ (R01171, EC 1.3.1.44). Catalysed by enoyl-[acyl-carrier protein] reductase / trans-2-enoyl-CoA reductase (NAD+): QL104_17160.
Butanoyl-CoA <=> Crotonoyl-CoA. Butanoyl-CoA + FAD <=> FADH2 + Crotonoyl-CoA (R01175, EC 1.3.8.1). Catalysed by butyryl-CoA dehydrogenase: QL104_16145.
myo-Inositol <=> 2,4,6/3,5-Pentahydroxycyclohexanone. myo-Inositol + NAD+ <=> 2,4,6/3,5-Pentahydroxycyclohexanone + NADH + H+ (R01183, EC 1.1.1.18). Catalysed by myo-inositol 2-dehydrogenase / D-chiro-inositol 1-dehydrogenase: QL104_17780.
2,4,6/3,5-Pentahydroxycyclohexanone <=> 3D-3,5/4-Trihydroxycyclohexane-1,2-dione. 2,4,6/3,5-Pentahydroxycyclohexanone <=> 3D-3,5/4-Trihydroxycyclohexane-1,2-dione + H2O (R02782, EC 4.2.1.44). Catalysed by inosose dehydratase: iolE (QL104_17800).
3D-3,5/4-Trihydroxycyclohexane-1,2-dione <=> 5-Deoxy-D-glucuronate. 3D-3,5/4-Trihydroxycyclohexane-1,2-dione + H2O <=> 5-Deoxy-D-glucuronate (R08603, EC 3.7.1.22). Catalysed by 3D-(3,5/4)-trihydroxycyclohexane-1,2-dione acylhydrolase (decyclizing): iolD (QL104_17785).
5-Deoxy-D-glucuronate <=> 2-Deoxy-5-keto-D-gluconic acid (R08503, EC 5.3.1.30). Catalysed by 5-deoxy-glucuronate isomerase: iolB (QL104_17795).
2-Deoxy-5-keto-D-gluconic acid <=> 2-Deoxy-5-keto-D-gluconic acid 6-phosphate. 2-Deoxy-5-keto-D-gluconic acid + ATP <=> 2-Deoxy-5-keto-D-gluconic acid 6-phosphate + ADP (R05661, EC 2.7.1.92). Catalysed by 5-dehydro-2-deoxygluconokinase: iolC (QL104_17805).
Pyridoxamine <=> Pyridoxal. Pyridoxamine + H2O + Oxygen <=> Pyridoxal + Ammonia + Hydrogen peroxide (R01710, EC 1.4.3.5). Catalysed by pyridoxamine 5'-phosphate oxidase: pdxH (QL104_06640), pdxH (QL104_14375).
Pyridoxine <=> Pyridoxal. Pyridoxine + Oxygen <=> Pyridoxal + Hydrogen peroxide (R01711, EC 1.4.3.5). Catalysed by pyridoxamine 5'-phosphate oxidase: pdxH.
L-Homoserine <=> O-Phospho-L-homoserine. ATP + L-Homoserine <=> ADP + O-Phospho-L-homoserine (R01771, EC 2.7.1.39). Catalysed by phosphoserine / homoserine phosphotransferase: thrH; homoserine kinase type II: QL104_00425.
O-Phospho-L-homoserine <=> L-Threonine. O-Phospho-L-homoserine + H2O <=> L-Threonine + Orthophosphate (R01466, EC 4.2.3.1). Catalysed by threonine synthase: thrC (QL104_05495).
L-Threonine <=> Glycine. L-Threonine <=> Glycine + Acetaldehyde (R00751, EC 4.1.2.48). Catalysed by threonine aldolase: ltaE (QL104_23375), QL104_29020.
L-Homoserine <=> L-Aspartate 4-semialdehyde. L-Homoserine + NAD+ <=> L-Aspartate 4-semialdehyde + NADH + H+ (R01773, EC 1.1.1.3). Catalysed by homoserine dehydrogenase: QL104_05490.
L-Homoserine <=> L-Aspartate 4-semialdehyde. L-Homoserine + NADP+ <=> L-Aspartate 4-semialdehyde + NADPH + H+ (R01775, EC 1.1.1.3). Catalysed by homoserine dehydrogenase: QL104_05490.
L-Homoserine <=> O-Succinyl-L-homoserine. Succinyl-CoA + L-Homoserine <=> CoA + O-Succinyl-L-homoserine (R01777, EC 2.3.1.46). Catalysed by homoserine O-acetyltransferase/O-succinyltransferase: QL104_29545.
4-Hydroxyphenylacetate <=> 3,4-Dihydroxyphenylacetate. 4-Hydroxyphenylacetate + Oxygen + NADH + H+ <=> 3,4-Dihydroxyphenylacetate + NAD+ + H2O (R02698, EC 1.14.14.9). Catalysed by 4-hydroxyphenylacetate 3-monooxygenase: hpaB (QL104_17845); flavin reductase (NADH): hpaC (QL104_17850).
N-Succinyl-LL-2,6-diaminoheptanedioate <=> LL-2,6-Diaminoheptanedioate. N-Succinyl-LL-2,6-diaminoheptanedioate + H2O <=> Succinate + LL-2,6-Diaminoheptanedioate (R02734, EC 3.5.1.18). Catalysed by succinyl-diaminopimelate desuccinylase: dapE (QL104_05790).
LL-2,6-Diaminoheptanedioate <=> meso-2,6-Diaminoheptanedioate (R02735, EC 5.1.1.7). Catalysed by diaminopimelate epimerase: dapF (QL104_13370), QL104_21035, dapF (QL104_30435).
meso-2,6-Diaminoheptanedioate <=> L-Lysine. meso-2,6-Diaminoheptanedioate <=> L-Lysine + CO2 (R00451, EC 4.1.1.20). Catalysed by diaminopimelate decarboxylase: lysA (QL104_12245), lysA (QL104_30430).
L-Fuculose 1-phosphate <=> (S)-Lactaldehyde + Glycerone phosphate. L-Fuculose 1-phosphate <=> Glycerone phosphate + (S)-Lactaldehyde (R02262, EC 4.1.2.17). Catalysed by L-fuculose-phosphate aldolase: QL104_07130.
D-Fructose <=> D-Fructose 1-phosphate. Protein N(pi)-phospho-L-histidine + D-Fructose <=> Protein histidine + D-Fructose 1-phosphate (R03232, EC 2.7.1.202). Catalysed by fructose PTS system EIIBC or EIIC component: QL104_04315.
2-Carboxy-2,5-dihydro-5-oxofuran-2-acetate <=> 3-Carboxy-cis,cis-muconate (R03307, EC 5.5.1.2). Catalysed by 3-carboxy-cis,cis-muconate cycloisomerase: QL104_06835.
2-Carboxy-2,5-dihydro-5-oxofuran-2-acetate <=> 2-Oxo-2,3-dihydrofuran-5-acetate. 2-Carboxy-2,5-dihydro-5-oxofuran-2-acetate <=> 2-Oxo-2,3-dihydrofuran-5-acetate + CO2 (R03470, EC 4.1.1.44). Catalysed by 4-carboxymuconolactone decarboxylase: QL104_04500, pcaC (QL104_06845).
Geranoyl-CoA <=> 3-(4-Methylpent-3-en-1-yl)pent-2-enedioyl-CoA. ATP + Geranoyl-CoA + HCO3- <=> ADP + Orthophosphate + 3-(4-Methylpent-3-en-1-yl)pent-2-enedioyl-CoA (R03494, EC 6.4.1.5). Catalysed by geranyl-CoA carboxylase alpha subunit: QL104_21740; geranyl-CoA carboxylase beta subunit: atuC (QL104_21725).
3-(4-Methylpent-3-en-1-yl)pent-2-enedioyl-CoA <=> 3-Hydroxy-3-(4-methylpent-3-en-1-yl)glutaryl-CoA. 3-Hydroxy-3-(4-methylpent-3-en-1-yl)glutaryl-CoA <=> 3-(4-Methylpent-3-en-1-yl)pent-2-enedioyl-CoA + H2O (R03493, EC 4.2.1.57). Catalysed by isohexenylglutaconyl-CoA hydratase: QL104_21735.
3-Hydroxy-3-(4-methylpent-3-en-1-yl)glutaryl-CoA <=> 7-Methyl-3-oxo-6-octenoyl-CoA. 3-Hydroxy-3-(4-methylpent-3-en-1-yl)glutaryl-CoA <=> 7-Methyl-3-oxo-6-octenoyl-CoA + Acetate (R08090, EC 4.1.3.4). Catalysed by hydroxymethylglutaryl-CoA lyase: QL104_20615.
7-Methyl-3-oxo-6-octenoyl-CoA <=> 5-Methylhex-4-enoyl-CoA + Acetyl-CoA. 7-Methyl-3-oxo-6-octenoyl-CoA + CoA <=> 5-Methylhex-4-enoyl-CoA + Acetyl-CoA (R08091, EC 2.3.1.16). Catalysed by acetyl-CoA acyltransferase: fadA, QL104_22465.
(2E)-5-Methylhexa-2,4-dienoyl-CoA <=> 3-Hydroxy-5-methylhex-4-enoyl-CoA. (2E)-5-Methylhexa-2,4-dienoyl-CoA + H2O <=> 3-Hydroxy-5-methylhex-4-enoyl-CoA (R08093, EC 4.2.1.17). Catalysed by enoyl-CoA hydratase: QL104_16140; 3-hydroxyacyl-CoA dehydrogenase / enoyl-CoA hydratase / 3-hydroxybutyryl-CoA epimerase: QL104_09620; 3-hydroxyacyl-CoA dehydrogenase / enoyl-CoA hydratase / 3-hydroxybutyryl-CoA epimerase / enoyl-CoA isomerase: fadB.
3-Hydroxy-5-methylhex-4-enoyl-CoA <=> 5-Methyl-3-oxo-4-hexenoyl-CoA. 3-Hydroxy-5-methylhex-4-enoyl-CoA + NAD+ <=> 5-Methyl-3-oxo-4-hexenoyl-CoA + NADH + H+ (R08094, EC 1.1.1.35). Catalysed by 3-hydroxyacyl-CoA dehydrogenase / enoyl-CoA hydratase / 3-hydroxybutyryl-CoA epimerase: QL104_09620; 3-hydroxyacyl-CoA dehydrogenase / enoyl-CoA hydratase / 3-hydroxybutyryl-CoA epimerase / enoyl-CoA isomerase: fadB.
5-Methyl-3-oxo-4-hexenoyl-CoA <=> 3-Methylcrotonyl-CoA. 5-Methyl-3-oxo-4-hexenoyl-CoA + CoA <=> 3-Methylcrotonyl-CoA + Acetyl-CoA (R08095, EC 2.3.1.16). Catalysed by acetyl-CoA acyltransferase: fadA, QL104_22465.
Chloranil <=> Tetrachlorohydroquinone. Tetrachlorohydroquinone + NAD+ <=> Chloranil + NADH + H+ (R11585, EC 1.1.1.404). Catalysed by tetrachlorobenzoquinone reductase: QL104_31085.
2-Aminoethylphosphonate <=> Phosphonoacetaldehyde. 2-Aminoethylphosphonate + Pyruvate <=> Phosphonoacetaldehyde + L-Alanine (R04152, EC 2.6.1.37). Catalysed by 2-aminoethylphosphonate-pyruvate transaminase: QL104_20735.
O-Phospho-L-serine <=> 3-Phosphonooxypyruvate. O-Phospho-L-serine + 2-Oxoglutarate <=> 3-Phosphonooxypyruvate + L-Glutamate (R04173, EC 2.6.1.52). Catalysed by phosphoserine aminotransferase: serC (QL104_22380).
2,3,4,5-Tetrahydrodipicolinate <=> (2S,4S)-4-Hydroxy-2,3,4,5-tetrahydrodipicolinate. 2,3,4,5-Tetrahydrodipicolinate + NAD+ + H2O <=> (2S,4S)-4-Hydroxy-2,3,4,5-tetrahydrodipicolinate + NADH + H+ (R04198, EC 1.17.1.8). Catalysed by 4-hydroxy-tetrahydrodipicolinate reductase: dapB (QL104_04145).
2,3,4,5-Tetrahydrodipicolinate <=> (2S,4S)-4-Hydroxy-2,3,4,5-tetrahydrodipicolinate. 2,3,4,5-Tetrahydrodipicolinate + NADP+ + H2O <=> (2S,4S)-4-Hydroxy-2,3,4,5-tetrahydrodipicolinate + NADPH + H+ (R04199, EC 1.17.1.8). Catalysed by 4-hydroxy-tetrahydrodipicolinate reductase: dapB.
3-Chloro-cis,cis-muconate <=> Protoanemonin. 3-Chloro-cis,cis-muconate <=> Protoanemonin + Hydrochloric acid + CO2 (R05390, EC 5.5.1.1). Catalysed by muconate cycloisomerase: QL104_20280.
2,3,4,5-Tetrahydrodipicolinate <=> N-Succinyl-2-L-amino-6-oxoheptanedioate. Succinyl-CoA + 2,3,4,5-Tetrahydrodipicolinate + H2O <=> CoA + N-Succinyl-2-L-amino-6-oxoheptanedioate (R04365, EC 2.3.1.117). Catalysed by 2,3,4,5-tetrahydropyridine-2,6-dicarboxylate N-succinyltransferase: dapD (QL104_05815).
N-Succinyl-LL-2,6-diaminoheptanedioate <=> N-Succinyl-2-L-amino-6-oxoheptanedioate. N-Succinyl-LL-2,6-diaminoheptanedioate + 2-Oxoglutarate <=> N-Succinyl-2-L-amino-6-oxoheptanedioate + L-Glutamate (R04475, EC 2.6.1.17). Catalysed by acetylornithine/N-succinyldiaminopimelate aminotransferase: QL104_12955, QL104_28745; N-succinyldiaminopimelate aminotransferase: dapC (QL104_05830).
Ethanol <=> Acetaldehyde. Ethanol + 2 Ferricytochrome c <=> 2 Ferrocytochrome c + Acetaldehyde + 2 H+ (R05198, EC 1.1.2.8). Catalysed by alcohol dehydrogenase (cytochrome c): exaA (QL104_11660), pedH (QL104_11685).
2-Chloroethanol <=> Chloroacetaldehyde. 2-Chloroethanol + 2 Ferricytochrome c <=> Chloroacetaldehyde + 2 Ferrocytochrome c + 2 H+ (R05285, EC 1.1.2.8). Catalysed by alcohol dehydrogenase (cytochrome c): exaA, pedH.
Chloroacetaldehyde <=> Chloroacetic acid. Chloroacetaldehyde + NAD+ + H2O <=> Chloroacetic acid + NADH + H+ (R05286, EC 1.2.1.3). Catalysed by aldehyde dehydrogenase (NAD+): QL104_26390.
Chloroacetic acid <=> Glycolate. Chloroacetic acid + H2O <=> Glycolate + Hydrochloric acid (R05287, EC 3.8.1.2). Catalysed by 2-haloacid dehalogenase: QL104_11370.
4-Methylmuconolactone <=> 3-Methyl-cis,cis-hexadienedioate (R05300, EC 5.5.1.1). Catalysed by muconate cycloisomerase: QL104_20280.
trans-3-Chloro-2-propene-1-ol <=> trans-3-Chloroallyl aldehyde. trans-3-Chloro-2-propene-1-ol + NAD+ <=> trans-3-Chloroallyl aldehyde + NADH + H+ (R05233, EC 1.1.1.1). Catalysed by S-(hydroxymethyl)glutathione dehydrogenase / alcohol dehydrogenase: QL104_05965, QL104_13350; alcohol dehydrogenase, propanol-preferring: QL104_01690; alcohol dehydrogenase: yiaY.
trans-3-Chloroallyl aldehyde <=> trans-3-Chloroacrylic acid. trans-3-Chloroallyl aldehyde + H2O <=> trans-3-Chloroacrylic acid + 2 H+ (R05237, EC 1.2.1.3). Catalysed by aldehyde dehydrogenase (NAD+): QL104_26390.
cis-3-Chloro-2-propene-1-ol <=> cis-3-Chloroallyl aldehyde. cis-3-Chloro-2-propene-1-ol + NAD+ <=> cis-3-Chloroallyl aldehyde + NADH + H+ (R05234, EC 1.1.1.1). Catalysed by S-(hydroxymethyl)glutathione dehydrogenase / alcohol dehydrogenase: QL104_05965, QL104_13350; alcohol dehydrogenase, propanol-preferring: QL104_01690; alcohol dehydrogenase: yiaY.
cis-3-Chloroallyl aldehyde <=> cis-3-Chloroacrylic acid. cis-3-Chloroallyl aldehyde + H2O <=> cis-3-Chloroacrylic acid + 2 H+ (R05238, EC 1.2.1.3). Catalysed by aldehyde dehydrogenase (NAD+): QL104_26390.
Phenylacetaldehyde <=> Phenylacetic acid. Phenylacetaldehyde + NAD+ + H2O <=> Phenylacetic acid + NADH + H+ (R02536, EC 1.2.1.39). Catalysed by phenylacetaldehyde dehydrogenase: QL104_14680.
Benzoylacetyl-CoA <=> Benzoyl-CoA. Benzoylacetyl-CoA + CoA <=> Benzoyl-CoA + Acetyl-CoA (R05506, EC 2.3.1.16). Catalysed by acetyl-CoA acyltransferase: fadA, QL104_22465.
4-Chlorocatechol <=> 3-Chloro-cis,cis-muconate. 4-Chlorocatechol + Oxygen <=> 3-Chloro-cis,cis-muconate (R04258, EC 1.13.11.1). Catalysed by catechol 1,2-dioxygenase: catA.
N-Cyclohexylformamide <=> Cyclohexyl isocyanide. N-Cyclohexylformamide <=> Cyclohexyl isocyanide + H2O (R05771, EC 4.2.1.103). Catalysed by cyclohexyl-isocyanide hydratase: QL104_21360.
4-Hydroxyphenacyl alcohol <=> 4-Hydroxybenzoate. 4-Hydroxyphenacyl alcohol + Oxygen <=> 4-Hydroxybenzoate + Formate (R01305, EC 1.13.11.41). Catalysed by 2,4'-dihydroxyacetophenone dioxygenase: QL104_17880.
1-Hydroxymethylnaphthalene <=> 1-Naphthaldehyde. 1-Hydroxymethylnaphthalene + NAD+ <=> 1-Naphthaldehyde + NADH + H+ (R06917, EC 1.1.1.1). Catalysed by S-(hydroxymethyl)glutathione dehydrogenase / alcohol dehydrogenase: QL104_05965, QL104_13350; alcohol dehydrogenase, propanol-preferring: QL104_01690; alcohol dehydrogenase: yiaY.
(2-Naphthyl)methanol <=> 2-Naphthaldehyde. (2-Naphthyl)methanol + NAD+ <=> 2-Naphthaldehyde + NADH + H+ (R06927, EC 1.1.1.1). Catalysed by S-(hydroxymethyl)glutathione dehydrogenase / alcohol dehydrogenase: QL104_05965, QL104_13350; alcohol dehydrogenase, propanol-preferring: QL104_01690; alcohol dehydrogenase: yiaY.
2-Phenylacetamide <=> Phenylacetic acid. 2-Phenylacetamide + H2O <=> Phenylacetic acid + Ammonia (R02540, EC 3.5.1.4). Catalysed by amidase: QL104_06930, QL104_13900, QL104_27495, QL104_28930.
Phenylacetonitrile <=> Phenylacetic acid. Phenylacetonitrile + 2 H2O <=> Phenylacetic acid + Ammonia (R07855, EC 3.5.5.1). Catalysed by nitrilase: QL104_16630, QL104_27480.
Benzonitrile <=> Benzoate. Benzonitrile + 2 H2O <=> Benzoate + Ammonia (R05591, EC 3.5.5.1). Catalysed by nitrilase: QL104_16630, QL104_27480.
Benzamide <=> Benzoate. Benzamide + H2O <=> Benzoate + Ammonia (R05590, EC 3.5.1.4). Catalysed by amidase: QL104_06930, QL104_13900, QL104_27495, QL104_28930.
Links (R)-(+)-Citronellal and Citronellate. (R)-(+)-Citronellal + NAD+ + H2O <=> Citronellate + NADH + H+ (R08087, EC 1.2.1.-). Catalysed by citronellol/citronellal dehydrogenase: QL104_21720.
Citronellate <=> Citronellyl-CoA. Citronellate + CoA + ATP <=> Citronellyl-CoA + AMP + Diphosphate (R08088, EC 6.2.1.-). Catalysed by citronellyl-CoA synthetase: QL104_22535.
Citronellyl-CoA <=> Geranoyl-CoA. Citronellyl-CoA + Acceptor <=> Geranoyl-CoA + Reduced acceptor (R08089, EC 1.3.99.-). Catalysed by citronellyl-CoA dehydrogenase: atuD (QL104_21730).
Links (S)-(-)-Citronellal and Citronellate. (S)-(-)-Citronellal + NAD+ + H2O <=> Citronellate + NADH + H+ (R08096, EC 1.2.1.-). Catalysed by citronellol/citronellal dehydrogenase: QL104_21720.
2-Fluorobenzoate <=> 2-Fluorocyclohexadiene-cis,cis-1,2-diol-1-carboxylate. 2-Fluorobenzoate + NADH + H+ + Oxygen <=> 2-Fluorocyclohexadiene-cis,cis-1,2-diol-1-carboxylate + NAD+ (R08100, EC 1.14.12.10). Catalysed by benzoate/toluate 1,2-dioxygenase subunit alpha: benA; benzoate/toluate 1,2-dioxygenase subunit beta: benB; benzoate/toluate 1,2-dioxygenase reductase component: benC.
2-Fluorobenzoate <=> 6-Fluorocyclohexadiene-cis,cis-1,2-diol-1-carboxylate. 2-Fluorobenzoate + NADH + H+ + Oxygen <=> 6-Fluorocyclohexadiene-cis,cis-1,2-diol-1-carboxylate + NAD+ (R08101, EC 1.14.12.10). Catalysed by benzoate/toluate 1,2-dioxygenase subunit alpha: benA; benzoate/toluate 1,2-dioxygenase subunit beta: benB; benzoate/toluate 1,2-dioxygenase reductase component: benC.
3-Fluorocatechol <=> 2-Fluoro-cis,cis-muconate. 3-Fluorocatechol + Oxygen <=> 2-Fluoro-cis,cis-muconate (R08114, EC 1.13.11.1). Catalysed by catechol 1,2-dioxygenase: catA.
4-Fluorocatechol <=> 3-Fluoro-cis,cis-muconate. 4-Fluorocatechol + Oxygen <=> 3-Fluoro-cis,cis-muconate (R08115, EC 1.13.11.1). Catalysed by catechol 1,2-dioxygenase: catA.
3-Fluoro-cis,cis-muconate <=> 4-Fluoromuconolactone (R08116, EC 5.5.1.1). Catalysed by muconate cycloisomerase: QL104_20280.
3-Fluorobenzoate <=> 3-Fluorocyclohexadiene-cis,cis-1,2-diol-1-carboxylate. 3-Fluorobenzoate + NADH + Oxygen + H+ <=> 3-Fluorocyclohexadiene-cis,cis-1,2-diol-1-carboxylate + NAD+ (R08108, EC 1.14.12.10). Catalysed by benzoate/toluate 1,2-dioxygenase subunit alpha: benA; benzoate/toluate 1,2-dioxygenase subunit beta: benB; benzoate/toluate 1,2-dioxygenase reductase component: benC.
3-Fluorocyclohexadiene-cis,cis-1,2-diol-1-carboxylate <=> 3-Fluorocatechol. 3-Fluorocyclohexadiene-cis,cis-1,2-diol-1-carboxylate + NAD+ <=> 3-Fluorocatechol + NADH + CO2 + H+ (R08111, EC 1.3.1.25). Catalysed by dihydroxycyclohexadiene carboxylate dehydrogenase: QL104_20245.
3-Fluorobenzoate <=> 5-Fluorocyclohexadiene-cis,cis-1,2-diol-1-carboxylate. 3-Fluorobenzoate + NADH + H+ + Oxygen <=> 5-Fluorocyclohexadiene-cis,cis-1,2-diol-1-carboxylate + NAD+ (R08109, EC 1.14.12.10). Catalysed by benzoate/toluate 1,2-dioxygenase subunit alpha: benA; benzoate/toluate 1,2-dioxygenase subunit beta: benB; benzoate/toluate 1,2-dioxygenase reductase component: benC.
5-Fluorocyclohexadiene-cis,cis-1,2-diol-1-carboxylate <=> 4-Fluorocatechol. 5-Fluorocyclohexadiene-cis,cis-1,2-diol-1-carboxylate + NAD+ <=> 4-Fluorocatechol + NADH + CO2 + H+ (R08112, EC 1.3.1.25). Catalysed by dihydroxycyclohexadiene carboxylate dehydrogenase: QL104_20245.
4-Fluorobenzoate <=> 4-Fluorocyclohexadiene-cis,cis-1,2-diol-1-carboxylate. 4-Fluorobenzoate + NADH + H+ + Oxygen <=> 4-Fluorocyclohexadiene-cis,cis-1,2-diol-1-carboxylate + NAD+ (R08110, EC 1.14.12.10). Catalysed by benzoate/toluate 1,2-dioxygenase subunit alpha: benA; benzoate/toluate 1,2-dioxygenase subunit beta: benB; benzoate/toluate 1,2-dioxygenase reductase component: benC.
4-Fluorocyclohexadiene-cis,cis-1,2-diol-1-carboxylate <=> 4-Fluorocatechol. 4-Fluorocyclohexadiene-cis,cis-1,2-diol-1-carboxylate + NAD+ <=> 4-Fluorocatechol + NADH + CO2 + H+ (R08113, EC 1.3.1.25). Catalysed by dihydroxycyclohexadiene carboxylate dehydrogenase: QL104_20245.
L-Fucose <=> L-Fucono-1,5-lactone. L-Fucose + NAD+ <=> L-Fucono-1,5-lactone + NADH + H+ (R08926, EC 1.1.1.122). Catalysed by D-threo-aldose 1-dehydrogenase: QL104_01675.
Tetrachlorocatechol <=> Tetrachloro-cis,cis-muconate. Tetrachlorocatechol + Oxygen <=> Tetrachloro-cis,cis-muconate (R09134, EC 1.13.11.1). Catalysed by catechol 1,2-dioxygenase: catA.
Ethanol <=> Acetaldehyde. Ethanol + Ubiquinone <=> Acetaldehyde + Ubiquinol (R09479, EC 1.1.5.5). Catalysed by alcohol dehydrogenase (quinone), cytochrome c subunit: QL104_00300.
(R)-Lactate <=> Methylglyoxal. (R)-Lactate <=> Methylglyoxal + H2O (R09796, EC 4.2.1.130). Catalysed by D-lactate dehydratase / protein deglycase: hchA (QL104_18885).
1D-chiro-Inositol <=> 1-Keto-D-chiro-inositol. 1D-chiro-Inositol + NAD+ <=> 1-Keto-D-chiro-inositol + NADH + H+ (R09951, EC 1.1.1.369). Catalysed by myo-inositol 2-dehydrogenase / D-chiro-inositol 1-dehydrogenase: QL104_17780.
1-Keto-D-chiro-inositol <=> 2,4,6/3,5-Pentahydroxycyclohexanone (R09952, EC 5.3.99.11). Catalysed by 2-keto-myo-inositol isomerase: QL104_17790.
Links beta-Citronellol and (R)-(+)-Citronellal. beta-Citronellol + NAD+ <=> (R)-(+)-Citronellal + NADH + H+ (R10125, EC 1.1.1.-). Catalysed by citronellol/citronellal dehydrogenase: QL104_21720.
Links (-)-Citronellol and (S)-(-)-Citronellal. (-)-Citronellol + NAD+ <=> (S)-(-)-Citronellal + NADH + H+ (R10126, EC 1.1.1.-). Catalysed by citronellol/citronellal dehydrogenase: QL104_21720.
Methanesulfonic acid <=> Sulfite. Methanesulfonic acid + Reduced FMN + Oxygen <=> FMN + Sulfite + H2O + Formaldehyde (R10206, EC 1.14.14.34, 1.14.14.5). Catalysed by FMN reductase: msuE (QL104_21565), ssuE (QL104_30015); alkanesulfonate monooxygenase: ssuD (QL104_21570), ssuD (QL104_30005).
3,24-Dioxocholest-4-en-26-oyl-CoA <=> 3-Oxochol-4-en-24-oyl-CoA. 3,24-Dioxocholest-4-en-26-oyl-CoA + CoA <=> 3-Oxochol-4-en-24-oyl-CoA + Propanoyl-CoA (R13467, EC 2.3.1.16). Catalysed by acetyl-CoA acyltransferase: fadA, QL104_22465.
3,22-Dioxochol-4-en-24-oyl-CoA <=> 3-Oxopregnene-20-carboxyl-CoA. 3,22-Dioxochol-4-en-24-oyl-CoA + CoA <=> 3-Oxopregnene-20-carboxyl-CoA + Acetyl-CoA (R13471, EC 2.3.1.16). Catalysed by acetyl-CoA acyltransferase: fadA, QL104_22465.
3-[(3aS,4S,5R,7aS)-5-Hydroxy-7a-methyl-1-oxooctahydro-1H-inden-4-yl]-3-oxopropanoyl-CoA <=> (3aS,4S,5R,7aS)-5-Hydroxy-7a-methyl-1-oxooctahydro-1H-indene-4-carboxyl-CoA + Acetyl-CoA. 3-[(3aS,4S,5R,7aS)-5-Hydroxy-7a-methyl-1-oxooctahydro-1H-inden-4-yl]-3-oxopropanoyl-CoA + CoA <=> (3aS,4S,5R,7aS)-5-Hydroxy-7a-methyl-1-oxooctahydro-1H-indene-4-carboxyl-CoA + Acetyl-CoA (R13479, EC 2.3.1.16). Catalysed by acetyl-CoA acyltransferase: fadA, QL104_22465.
9-Carboxy-6-methyl-3,7-dioxononanoyl-CoA <=> 7-Carboxy-4-methyl-5-oxoheptanoyl-CoA. 9-Carboxy-6-methyl-3,7-dioxononanoyl-CoA + CoA <=> 7-Carboxy-4-methyl-5-oxoheptanoyl-CoA + Acetyl-CoA (R13483, EC 2.3.1.16). Catalysed by acetyl-CoA acyltransferase: fadA, QL104_22465.
Guanidine <=> Carboxyguanidine. ATP + Guanidine + HCO3- <=> ADP + Orthophosphate + Carboxyguanidine (R13626, EC 6.3.4.26). Catalysed by urea/guanidine carboxylase: QL104_23665.

[Other genes on the map]
fdx (QL104_25380): ISC system 2Fe-2S type ferredoxin [K04755]
sfnG (QL104_14130): dimethyl sulfone monooxygenase SfnG [K17228; EC 1.14.14.35]

[Modules complete in this genome]
Pentose phosphate pathway (Pentose phosphate cycle) (M00004)
Pentose phosphate pathway, oxidative phase, glucose-6P => ribulose-5P (M00006)
Pentose phosphate pathway, non-oxidative phase, fructose-6P => ribose-5P (M00007)
Entner-Doudoroff pathway, glucose-6P => glyceraldehyde-3P + pyruvate (M00008)
Assimilatory sulfate reduction, sulfate => H2S (M00176)
Homoprotocatechuate degradation, homoprotocatechuate => 2-oxohept-3-enedioate (M00533)
Benzoate degradation, benzoate => catechol / methylbenzoate => methylcatechol (M00551)
Anthranilate degradation, anthranilate => catechol (M00637)
Catechol ortho-cleavage, catechol => 3-oxoadipate (M00568)
Lysine degradation, bacteria, L-lysine => glutarate => succinate/acetyl-CoA (M00957)
Methylcitrate cycle (M00982)
